Histidine metabolism in Lactobacillus delbrueckii subsp. lactis
Subsystem of Lactobacillus delbrueckii subsp. lactis strain CNRZ333 (Tjmoutinho/Lactobacillus), a genome-scale metabolic model of Lactobacillus delbrueckii subsp. lactis. It holds 6 reactions and 7 genes.
The model file names no subsystems; reactions are grouped by the subsystem or pathway that their identifiers have in BiGG, VMH, KEGG or MetaCyc, so a group may be only a fragment of its pathway.

1. beta-Alanyl-N(pai)-methyl-L-histidine hydrolase (rxn02353_c), EC 3.4.13.20, 3.4.13.5
   H2O + Anserine <=> beta-Alanine + 1-Methylhistidine  (cytosol)
   Genes: 29397_._9_._peg_._1966 or 29397_._9_._peg_._2029

2. N-Formyl-L-aspartate amidohydrolase (rxn00376_c), EC 3.5.1.15, 3.5.1.8
   H2O + N-Formyl-L-aspartate <=> L-Aspartate + Formate  (cytosol)
   Genes: 29397_._9_._peg_._282

3. N-Formimino-L-glutamate formiminohydrolase (rxn01639_c), EC 3.5.3.8
   L-Glutamate + Formamide => H2O + N-Formimino-L-glutamate  (cytosol)
   Genes: 29397_._9_._peg_._1431

4. 5-Formiminotetrahydrofolate:L-glutamate N-formiminotransferase (rxn01641_c), EC 2.1.2.5
   L-Glutamate + 5-Formiminotetrahydrofolate <=> Tetrahydrofolate + N-Formimino-L-glutamate  (cytosol)
   Genes: 29397_._9_._peg_._1406

5. L-histidine carboxy-lyase (histamine-forming) (rxn00866_c), EC 4.1.1.22, 4.1.1.28
   H+ + L-Histidine <=> CO2 + Histamine  (cytosol)
   Genes: 29397_._9_._peg_._1723

6. D-erythro-1-(Imidazol-4-yl)glycerol 3-phosphate hydro-lyase (rxn02473_c), EC 4.2.1.19
   D-erythro-imidazol-glycerol-phosphate => H2O + imidazole acetol-phosphate  (cytosol)
   Genes: 29397_._9_._peg_._1335